One subsystem of 1440772.3 (emmamglass/PATHGENN), a genome-scale metabolic model of Streptococcus pyogenes STAB901: 8 reactions and 8 genes.
The model file names no subsystems; reactions are grouped by the subsystem or pathway that their identifiers have in BiGG, VMH, KEGG or MetaCyc, so a group may be only a fragment of its pathway.
Identifiers like mvn:Mevan_1392 are KEGG genes, often of other species, which seem to stand in for this genome's matching genes.

- 7,8-didemethyl-8-hydroxy-5-deazariboflavin + lactyl-(2)-diphospho-(5')-guanosine => 10-[(2S,3S,4R)-5-{[(1S)-1-carboxylatoethyl phosphonato]oxy}-2,3,4-trihydroxypentyl]-8-hydroxy- 2,4-dioxo-2H,3H,4H,10H-pyrimido[4,5-b]quinolin-3-ide + H+ + GMP in the cytosol. (2S)-Lactyl-2-Diphospho-5'-Guanosine:7,8-Didemethyl-8-Hydroxy-5-Deazariboflavin Lactylphosphotransferase (EC 2.7.8.28), encoded by mvn:Mevan_1392.
- L-Glutamate + GTP + 10-[(2S,3S,4R)-5-{[(1S)-1-carboxylatoethyl phosphonato]oxy}-2,3,4-trihydroxypentyl]-8-hydroxy- 2,4-dioxo-2H,3H,4H,10H-pyrimido[4,5-b]quinolin-3-ide => Coenzyme F420-1 + Phosphate + GDP + H+ in the cytosol. L-glutamate:coenzyme F420-0 ligase (GDP-forming) (EC 6.3.2.31), encoded by spm:spyM18_0602 or spb:M28_Spy0431.
- Coenzyme F420-1 + L-Glutamate + GTP => Coenzyme F420 + Phosphate + GDP + H+ in the cytosol. L-glutamate:coenzyme F420-1 ligase (GDP-forming) (EC 6.3.2.34), encoded by spm:spyM18_0602 or spb:M28_Spy0431.
- H4MPT + L-Serine <=> 5,10-Methylenetetrahydromethanopterin + H2O + Glycine in the cytosol. 5,10-methylenetetrahydromethanopterin:glycine hydroxymethyltransferase (EC 2.1.2.-, 2.1.2.1), encoded by spyo:STAB901_04965.
- Glycerone-phosphate + Glyceraldehyde3-phosphate <=> D-fructose-1,6-bisphosphate in the cytosol. Fructose-Bisphosphate Aldolase, Putative (EC 4.1.2.13), encoded by spy:SPy_1889.
- ATP + D-fructose-6-phosphate <=> ADP + H+ + D-fructose-1,6-bisphosphate in the cytosol. Phosphofructokinase (EC 2.7.1.11), encoded by spm:spyM18_1231.
- S-Formylglutathione + H2O <=> GSH + Formate + H+ in the cytosol. S-FORMYLGLUTATHIONE-HYDROLASE-RXN (EC 3.1.2.12), encoded by pgi:PG_0425.
- D-arabino-6-Phospho-hex-3-ulose <=> D-fructose-6-phosphate in the cytosol. D-Arabino-Hex-3-Ulose-6-Phosphate Isomerase (EC 5.3.1.27), encoded by mst:Msp_0247.

Subsystem: Methane metabolism